iEcun (maureencarey/paradigm): Selenoamino acid metabolism
Organism: an organism or community that the file does not name
3 reactions and 1 gene.
The model file names no subsystems; reactions are grouped by the subsystem or pathway that their identifiers have in BiGG, VMH, KEGG or MetaCyc, so a group may be only a fragment of its pathway.

1. Selenite:ferredoxin oxidoreductase, cytosol (SELTORc), EC 1.8.7.1
   6 Reduced ferredoxin + Selenite → 6 Oxidized ferredoxin + 3 H2O + 6 H+ + Selenide  (cytoplasm)

2. Selenophosphate synthase (SELNPS), EC 2.7.9.3
   ATP + H2O + Selenide → AMP + Phosphate + Selenophosphate  (cytoplasm)
   Genes: AEWR_020500

3. Selenophosphate synthase (SELNPS_cho), EC 2.7.9.3
   ATP + H2O + Selenide → AMP + 2 H+ + Phosphate + Selenophosphate  (cytoplasm)
   Genes: AEWR_020500